Gut microbiome atlas model msp_0924: Pantothenate and CoA biosynthesis
Organism: Methanobrevibacter smithii 2 (metagenomic species pangenome msp_0924)
9 reactions.
The model file names no subsystems; reactions are grouped by the subsystem or pathway that their identifiers have in BiGG, VMH, KEGG or MetaCyc, so a group may be only a fragment of its pathway.

reaction | equation | compartment | EC | gene rule | PMID
2-Acetolactate pyruvate-lyase (carboxylating) | 2 Pyruvate + H+ => CO2 + ALCTT | cytosol | 2.2.1.6, 4.1.3.18 | - | -
2,3-Dihydroxy-3-methylbutanoate:NADP+ oxidoreductase (isomerizing) | NADPH + H+ + ALCTT => NADP + 2,3-Dihydroxy-isovalerate | cytosol | 1.1.1.86 | - | -
2,3-Dihydroxy-3-methylbutanoate hydro-lyase | 2,3-Dihydroxy-isovalerate => H2O + 3-Methyl-2-oxobutanoate | cytosol | 4.2.1.9 | - | -
(R)-Pantoate:NADP+ 2-oxidoreductase | NADPH + H+ + 2-Dehydropantoate => NADP + Pantoate | cytosol | 1.1.1.169 | - | -
ATP:pantothenate 4'-phosphotransferase | ATP + PAN => ADP + 4-phosphopantothenate | cytosol | 2.7.1.33 | - | -
phosphopantothenate-cysteine ligase | CTP + L-Cysteine + 4-phosphopantothenate => PPi + CMP + (R)-4'-Phosphopantothenoyl-L-cysteine | cytosol | 6.3.2.5 | - | -
N-[(R)-4'-Phosphopantothenoyl]-L-cysteine carboxy-lyase | H+ + (R)-4'-Phosphopantothenoyl-L-cysteine => CO2 + Phosphopantetheine | cytosol | 4.1.1.36 | - | -
ATP:pantetheine-4'-phosphate adenylyltransferase | ATP + Phosphopantetheine <=> PPi + Dephospho-CoA | cytosol | 2.7.7.3 | - | -
ATP:dephospho-CoA 3'-phosphotransferase | ATP + Dephospho-CoA => ADP + CoA | cytosol | 2.7.1.24 | - | -